bin17.fa_assembly.RAST.mdl (vicru93/Community-scale-metabolic-modelling-in-AD): tetrahydromethanopterin biosynthesis
Organism: an organism or community that the file does not name
3 reactions and 5 genes.
The model file names no subsystems; reactions are grouped by the subsystem or pathway that their identifiers have in BiGG, VMH, KEGG or MetaCyc, so a group may be only a fragment of its pathway.

1. [c0], EC 1.5.99.15
   H4MPT + an oxidized electron carrier <-> 7,8-Dihydromethanopterin + A(H2)  (cytosol)
   Genes: bin17.fa_assembly.RAST.CDS.2136 and bin17.fa_assembly.RAST.CDS.948

2. [c0], EC 4.3.2.-
   4-(beta-D-ribofuranosyl)-N-succinylaminobenzene 5'-phosphate <-> Fumarate + (1S)-1-(4-aminophenyl)-1,4-anhydro-5-O-phosphonato-D-ribitol  (cytosol)
   Genes: bin17.fa_assembly.RAST.CDS.1634

3. [c0]
   (1S)-1-(4-aminophenyl)-1,4-anhydro-5-O-phosphonato-D-ribitol + [1-(2-amino-7-methyl-4-oxo-7,8-dihydro-3H-pteridin-6-yl)]ethyl diphosphate -> PPi + [1-(2-amino-7-methyl-4-oxo-7,8-dihydro-3H-pteridin-6-yl)]ethyl-4-(beta-D-ribofuranosyl)aminobenzene 5'-phosphate  (cytosol)
   Genes: bin17.fa_assembly.RAST.CDS.1993_mRNA and bin17.fa_assembly.RAST.CDS.1993